A KEGG organism pathway
Organism: Haemophilus influenzae 477 (Prokaryotes > Bacteria > other Gammaproteobacteria > Haemophilus)
Genes are placed on KEGG's reference pathway by orthology. The organism may not use every step.

[Reaction sequence 1]
1) Pyruvate + Thiamin diphosphate => 2-(alpha-Hydroxyethyl)thiamine diphosphate. Pyruvate + Thiamin diphosphate <=> 2-(alpha-Hydroxyethyl)thiamine diphosphate + CO2 (R00014, EC 1.2.4.1). Catalysed by pyruvate dehydrogenase E1 component: aceE (NTHI477_00419).
2) 2-(alpha-Hydroxyethyl)thiamine diphosphate + Enzyme N6-(lipoyl)lysine <=> [Dihydrolipoyllysine-residue acetyltransferase] S-acetyldihydrolipoyllysine + Thiamin diphosphate (R03270, EC 1.2.4.1). Catalysed by pyruvate dehydrogenase E1 component: aceE.
3) [Dihydrolipoyllysine-residue acetyltransferase] S-acetyldihydrolipoyllysine => Acetyl-CoA + Enzyme N6-(dihydrolipoyl)lysine. Acetyl-CoA + Enzyme N6-(dihydrolipoyl)lysine <=> CoA + [Dihydrolipoyllysine-residue acetyltransferase] S-acetyldihydrolipoyllysine (R02569, EC 2.3.1.12). Catalysed by pyruvate dehydrogenase E2 component (dihydrolipoyllysine-residue acetyltransferase): aceF (NTHI477_00420).
* Alternative to steps 1-3: Pyruvate => Acetyl-CoA. Pyruvate + CoA + NAD+ <=> Acetyl-CoA + CO2 + NADH + H+ (R00209, EC 1.2.1.104). Catalysed by pyruvate dehydrogenase E1 component: aceE; dihydrolipoyl dehydrogenase: lpdA (NTHI477_00421); pyruvate dehydrogenase E2 component (dihydrolipoyllysine-residue acetyltransferase): aceF.
4) Enzyme N6-(dihydrolipoyl)lysine <=> Enzyme N6-(lipoyl)lysine. Enzyme N6-(dihydrolipoyl)lysine + NAD+ <=> Enzyme N6-(lipoyl)lysine + NADH + H+ (R07618, EC 1.8.1.4). Catalysed by dihydrolipoyl dehydrogenase: lpdA.

[Reaction sequence 2]
1) Octanoyl-[acp] => [Lipoyl-carrier protein E2]-N6-octanoyl-L-lysine. Octanoyl-[acp] + Lipoyl-carrier protein E2 <=> [Lipoyl-carrier protein E2]-N6-octanoyl-L-lysine + Acyl-carrier protein (R12427, EC 2.3.1.181). Catalysed by lipoyl(octanoyl) transferase: lipB (NTHI477_01055).
2) [Lipoyl-carrier protein E2]-N6-octanoyl-L-lysine => Enzyme N6-(dihydrolipoyl)lysine. [Lipoyl-carrier protein E2]-N6-octanoyl-L-lysine + [Fe-S] cluster scaffold protein carrying a [4Fe-4S]2+ cluster + 2 S-Adenosyl-L-methionine + 2 Reduced [2Fe-2S] ferredoxin + 8 H+ <=> Enzyme N6-(dihydrolipoyl)lysine + [Fe-S] cluster scaffold protein + 2 Hydrogen sulfide + 4 Fe2+ + 2 L-Methionine + 2 5'-Deoxyadenosine + 2 Oxidized [2Fe-2S] ferredoxin (R12423, EC 2.8.1.8). Catalysed by lipoyl synthase: lipA (NTHI477_01054).
3) From the substrate of step 1: Octanoyl-[acp] => [Glycine cleavage system H]-N6-octanoyl-L-lysine. Octanoyl-[acp] + Glycine cleavage system H <=> [Glycine cleavage system H]-N6-octanoyl-L-lysine + Acyl-carrier protein (R12428, EC 2.3.1.181). Catalysed by lipoyl(octanoyl) transferase: lipB.
4) [Glycine cleavage system H]-N6-octanoyl-L-lysine => Dihydrolipoylprotein. [Glycine cleavage system H]-N6-octanoyl-L-lysine + [Fe-S] cluster scaffold protein carrying a [4Fe-4S]2+ cluster + 2 S-Adenosyl-L-methionine + 2 Reduced [2Fe-2S] ferredoxin + 8 H+ <=> Dihydrolipoylprotein + [Fe-S] cluster scaffold protein + 2 Hydrogen sulfide + 4 Fe2+ + 2 L-Methionine + 2 5'-Deoxyadenosine + 2 Oxidized [2Fe-2S] ferredoxin (R12424, EC 2.8.1.8). Catalysed by lipoyl synthase: lipA.

[Further reactions]
* Dihydrolipoylprotein <=> Lipoylprotein. Dihydrolipoylprotein + NAD+ <=> Lipoylprotein + NADH + H+ (R03815, EC 1.8.1.4). Catalysed by dihydrolipoyl dehydrogenase: lpdA.
* 2-Oxoglutarate + Thiamin diphosphate => 3-Carboxy-1-hydroxypropyl-ThPP. 2-Oxoglutarate + Thiamin diphosphate <=> 3-Carboxy-1-hydroxypropyl-ThPP + CO2 (R00621, EC 1.2.4.2). Catalysed by 2-oxoglutarate dehydrogenase E1 component: sucA (NTHI477_00447).
* 3-Carboxy-1-hydroxypropyl-ThPP + Enzyme N6-(lipoyl)lysine <=> [Dihydrolipoyllysine-residue succinyltransferase] S-succinyldihydrolipoyllysine + Thiamin diphosphate (R03316, EC 1.2.4.2). Catalysed by 2-oxoglutarate dehydrogenase E1 component: sucA.
* [Dihydrolipoyllysine-residue succinyltransferase] S-glutaryldihydrolipoyllysine => Enzyme N6-(dihydrolipoyl)lysine + Glutaryl-CoA. Glutaryl-CoA + Enzyme N6-(dihydrolipoyl)lysine <=> CoA + [Dihydrolipoyllysine-residue succinyltransferase] S-glutaryldihydrolipoyllysine (R02571, EC 2.3.1.61). Catalysed by 2-oxoglutarate dehydrogenase E2 component (dihydrolipoamide succinyltransferase): sucB (NTHI477_00446).
* [Dihydrolipoyllysine-residue succinyltransferase] S-succinyldihydrolipoyllysine => Succinyl-CoA + Enzyme N6-(dihydrolipoyl)lysine. Succinyl-CoA + Enzyme N6-(dihydrolipoyl)lysine <=> CoA + [Dihydrolipoyllysine-residue succinyltransferase] S-succinyldihydrolipoyllysine (R02570, EC 2.3.1.61). Catalysed by 2-oxoglutarate dehydrogenase E2 component (dihydrolipoamide succinyltransferase): sucB.

This pathway is Lipoic acid metabolism - Haemophilus influenzae 477.
KEGG pathway hiw00785
Class: Metabolism > Metabolism of cofactors and vitamins

[Modules complete in this genome]
* Pyruvate oxidation, pyruvate => acetyl-CoA (M00307)
* Lipoic acid biosynthesis, plants and bacteria, octanoyl-ACP => dihydrolipoyl-E2/H (M00881)
